SRR9219873.asm1 (Gibbons-Lab/2021_microbiome_course_data): Riboflavin metabolism
Organism: an organism or community that the file does not name
3 reactions and 7 genes.
The model file names no subsystems; reactions are grouped by the subsystem or pathway that their identifiers have in BiGG, VMH, KEGG or MetaCyc, so a group may be only a fragment of its pathway.

- FMN C17H19N4O9P + H2O -> Phosphate + Riboflavin C17H20N4O6 in the cytosol. Acid phosphatase (FMN) (EC 3.1.3.102, 3.1.3.2), encoded by k141_134_48 or k141_45_43 or k141_46_426 or k141_86_37. Rhea 35587, 35588; KEGG R00548; MetaNetX MNXR95393.
- GTP + 3 H2O -> 2 5 Diamino 6 hydroxy 4 5 phosphoribosylamino pyrimidine + Formate + 2 H+ + Diphosphate in the cytosol. GTP cyclohydrolase II, encoded by k141_37_114 or k141_46_79. MetaNetX MNXR100454.
- 2 5 Diamino 6 hydroxy 4 5 phosphoribosylamino pyrimidine + H2O + H+ -> 5-Amino-6-(5'-phosphoribosylamino)uracil + Ammonium in the cytosol. Diaminohydroxyphosphoribosylaminopyrimidine deaminase, encoded by k141_134_82. MetaNetX MNXR97430.

Genes: k141_134_48, k141_45_43, k141_46_426, k141_86_37, k141_134_82, k141_37_114, k141_46_79